Naphthalene degradation in Chryseobacterium indologenes
Subsystem of 253.52 (emmamglass/ProbioticsAndWomensHealth), a genome-scale metabolic model of Chryseobacterium indologenes. It holds 5 reactions and 7 genes.
The model file names no subsystems; reactions are grouped by the subsystem or pathway that their identifiers have in BiGG, VMH, KEGG or MetaCyc, so a group may be only a fragment of its pathway.
Identifiers like efd:EFD32_0104 are KEGG genes, often of other species, which seem to stand in for this genome's matching genes.

1. Alcohol:Nad+ Oxidoreductase, EC 1.1.1.1
   (2-Naphthyl)methanol + NAD ⇌ 2-Naphthaldehyde + NADH + H+  (cytosol)
   Genes: efd:EFD32_0104 or clac:EG342_11865 or msal:DSM43276_04508 or mgk:FSB76_01850

2. 1-Hydroxymethylnaphthalene:Nad+ Oxidoreductase, EC 1.1.1.1
   1-Naphthalenemethanol + NAD ⇌ 1-Naphthaldehyde + NADH + H+  (cytosol)
   Genes: efd:EFD32_0104 or clac:EG342_11865 or msal:DSM43276_04508 or mgk:FSB76_01850

3. Salicylate,Nadh:Oxygen Oxidoreductase (1-Hydroxylating,Decarboxylating), EC 1.14.13.1
   m-Cresotic acid + NADH + O2 + 2 H+ → H2O + NAD + CO2 + 4-Methylcatechol  (cytosol)
   Genes: amyc:CU254_26845 or psc:A458_06565 or clw:CLAC_01260

4. Salicylate,Nadh:Oxygen Oxidoreductase (1-Hydroxylating,Decarboxylating), EC 1.14.13.1
   3-Methylsalicylate + NADH + O2 + 2 H+ → H2O + NAD + CO2 + 3-Methylcatechol  (cytosol)
   Genes: amyc:CU254_26845 or psc:A458_06565 or clw:CLAC_01260

5. Salicylate,Nadh:Oxygen Oxidoreductase (1-Hydroxylating,Decarboxylating), EC 1.14.13.1
   4-Hydroxymethylsalicylate + NADH + O2 + 2 H+ → 4-Hydroxymethylcatechol + H2O + NAD + CO2  (cytosol)
   Genes: amyc:CU254_26845 or psc:A458_06565 or clw:CLAC_01260

Genes: efd:EFD32_0104, clac:EG342_11865, msal:DSM43276_04508, mgk:FSB76_01850, amyc:CU254_26845, psc:A458_06565, clw:CLAC_01260